One subsystem of EMBL GEMs Streptococcus parauberis KCTC 11537, a genome-scale metabolic model of Streptococcus parauberis KCTC 11537: 13 reactions and 10 genes.
The model file names no subsystems; reactions are grouped by the subsystem or pathway that their identifiers have in BiGG, VMH, KEGG or MetaCyc, so a group may be only a fragment of its pathway.

reaction | equation | compartment | EC | gene rule | PMID
Acetylornithine deacetylase | N2-Acetyl-L-ornithine + H2O -> Acetate + Ornithine | cytosol | 3.5.1.16 | - | -
Ornithine carbamoyltransferase | Carbamoyl phosphate + Ornithine <-> L-Citrulline + H+ + Phosphate | cytosol | 2.1.3.3 | WP_003103580.1 | -
Argininosuccinate synthase | L-Aspartate + ATP + L-Citrulline -> AMP + N(omega)-(L-Arginino)succinate + H+ + Diphosphate | cytosol | 6.3.4.5 | WP_013794463.1 | -
Argininosuccinate lyase | N(omega)-(L-Arginino)succinate <-> L-Arginine + Fumarate | cytosol | 4.3.2.1 | WP_003107760.1 | -
Ornithine cyclodeaminase | Ornithine -> Ammonium + L-Proline | cytosol | 4.3.1.12 | WP_013793933.1 | -
Carbamoyl-phosphate synthase (glutamine-hydrolysing) | 2 ATP + L-Glutamine + H2O + Bicarbonate -> 2 ADP + Carbamoyl phosphate + L-Glutamate + 2 H+ + Phosphate | cytosol | 6.3.5.5 | WP_003105272.1 and WP_013793834.1 | -
N-acetylglutamate synthase | Acetyl-CoA + L-Glutamate -> N-Acetyl-L-glutamate + CoA + H+ | cytosol | 2.3.1.1 | - | -
Glutamate 5-kinase | ATP + L-Glutamate -> ADP + L-Glutamate 5-phosphate | cytosol | 2.7.2.11 | WP_003107516.1 | -
Glutamate-5-semialdehyde dehydrogenase | L-Glutamate 5-phosphate + H+ + NADPH -> L-Glutamate 5-semialdehyde + NADP+ + Phosphate | cytosol | 1.2.1.41 | WP_013793693.1 | -
L-glutamate 5-semialdehyde dehydratase (spontaneous) | L-Glutamate 5-semialdehyde -> 1-Pyrroline-5-carboxylate + H+ + H2O | cytosol | - | none (spontaneous) | -
Pyrroline-5-carboxylate reductase | 1-Pyrroline-5-carboxylate + 2 H+ + NADPH -> NADP+ + L-Proline | cytosol | 1.5.1.2 | WP_003104671.1 | -
Succinate-semialdehyde dehydrogenase (NAD) | H2O + NAD+ + Succinic semialdehyde -> 2 H+ + NADH + Succinate | cytosol | 1.2.1.24 | WP_013794048.1 | -
Succinate-semialdehyde dehydrogenase (NADP) | H2O + NADP+ + Succinic semialdehyde -> 2 H+ + NADPH + Succinate | cytosol | 1.2.1.79 | WP_013794048.1 | -

Genes: WP_003107760.1, WP_013794463.1, WP_003105272.1, WP_013793834.1, WP_013793693.1, WP_003107516.1, WP_003103580.1, WP_013793933.1, WP_003104671.1, WP_013794048.1

Subsystem: Arginine and proline metabolism